Cardiolipin Biosynthesis CL(i-14:0/i-17:0/i-19:0/i-21:0) (PW550006)

Organism: Mus musculus
Category: Metabolic
Propagated by homology from PW477504

Summary:
Cardiolipin (CL) is an important component of the inner mitochondrial membrane where it constitutes about 20% of the total lipid composition. It is essential for the optimal function of numerous enzymes that are involved in mitochondrial energy metabolism (Wikipedia). Cardiolipin biosynthesis occurs mainly in the mitochondria, but there also exists an alternative synthesis route for CDP-diacylglycerol that takes place in the endoplasmic reticulum. This second route may supplement this pathway. All membrane-localized enzymes are coloured dark green in the image. First, dihydroxyacetone phosphate (or glycerone phosphate) from glycolysis is used by the cytosolic enzyme glycerol-3-phosphate dehydrogenase [NAD(+)] to synthesize sn-glycerol 3-phosphate. Second, the mitochondrial outer membrane enzyme glycerol-3-phosphate acyltransferase esterifies an acyl-group to the sn-1 position of sn-glycerol 3-phosphate to form 1-acyl-sn-glycerol 3-phosphate (lysophosphatidic acid or LPA). Third, the enzyme 1-acyl-sn-glycerol-3-phosphate acyltransferase converts LPA into phosphatidic acid (PA or 1,2-diacyl-sn-glycerol 3-phosphate) by esterifying an acyl-group to the sn-2 position of the glycerol backbone. PA is then transferred to the inner mitochondrial membrane to continue cardiolipin synthesis. Fourth, magnesium-dependent phosphatidate cytidylyltransferase catalyzes the conversion of PA into CDP-diacylglycerol. Fifth, CDP-diacylglycerol--glycerol-3-phosphate 3-phosphatidyltransferase synthesizes phosphatidylglycerophosphate (PGP). Sixth, phosphatidylglycerophosphatase and protein-tyrosine phosphatase dephosphorylates PGP to form phosphatidylglycerol (PG). Last, cardiolipin synthase catalyzes the synthesis of cardiolipin by transferring a phosphatidyl group from a second CDP-diacylglycerol to PG. It requires a divalent metal cation cofactor.

Reactions among these elements:
1. Dihydroxyacetone phosphate + NADH => Glycerol 3-phosphate + NAD; enzyme: Glycerol-3-phosphate dehydrogenase [NAD(+)], cytoplasmic (Gpd1)
2. Isotetradecanoyl-CoA + Glycerol 3-phosphate => Coenzyme A + LysoPA(i-14:0/0:0); enzyme: Glycerol-3-phosphate acyltransferase
3. LysoPA(i-14:0/0:0) + Isoheptadecanoyl-CoA => PA(i-14:0/i-17:0) + Coenzyme A; enzyme: 1-Acyl-sn-glycerol-3-phosphate acyltransferase epsilon
4. Cytidine triphosphate + PA(i-14:0/i-17:0) => Pyrophosphate + CDP-DG(i-14:0/i-17:0); enzyme: Phosphatidate cytidylyltransferase 2
5. CDP-DG(i-14:0/i-17:0) + Glycerol 3-phosphate => PGP(i-14:0/i-17:0) + Cytidine monophosphate; enzyme: CDP-diacylglycerol--glycerol-3-phosphate 3-phosphatidyltransferase, mitochondrial

Proteins:
Glycerol-3-phosphate dehydrogenase [NAD(+)], cytoplasmic (Gpd1, P13707); Glycerol-3-phosphate dehydrogenase [NAD(+)], cytoplasmic (Gpd1, Q5DTS5); 1-Acyl-sn-glycerol-3-phosphate acyltransferase epsilon (Agpat5, Q9D1E8); 1-acyl-sn-glycerol-3-phosphate acyltransferase epsilon (Agpat5, Q8CGN6); Phosphatidate cytidylyltransferase 2 (Cds2, Q99L43); Phosphatidate cytidylyltransferase 2 (Cds2, Q6NSU1); CDP-diacylglycerol--glycerol-3-phosphate 3-phosphatidyltransferase, mitochondrial (Pgs1, Q8BHF7); CDP-diacylglycerol--glycerol-3-phosphate 3-phosphatidyltransferase, mitochondrial (Pgs1, Q8R4R7); Phosphatidylglycerophosphatase and protein-tyrosine phosphatase 1 (Ptpmt1, Q66GT5); Phosphatidylglycerophosphatase and protein-tyrosine phosphatase 1 (Ptpmt1, Q9D622); Glycerol-3-phosphate acyltransferase; Cardiolipin synthase

Genes in the diagram:
Gpam, Crls1

Metabolites:
CDP-DG(i-14:0/i-17:0); CDP-DG(i-19:0/i-21:0); Coenzyme A; Cytidine monophosphate; Cytidine triphosphate; Dihydroxyacetone phosphate; Glycerol 3-phosphate; Hydrogen Ion; Isoheptadecanoyl-CoA; Isotetradecanoyl-CoA; LysoPA(i-14:0/0:0); NAD; NADH; PA(i-14:0/i-17:0); PG(16:0/16:0); PGP(i-14:0/i-17:0); Phosphate; Pyrophosphate; Water